One subsystem of AGORA2 Helicobacter pylori Hp P 3, a genome-scale metabolic model of Helicobacter pylori Hp P 3, version 2.01: 31 reactions and 21 genes.
Reactions are grouped by the subsystem they have in other AGORA2 strains.

- D-Arabinose 5-phosphate + H2O + Phosphoenolpyruvate ⇌ 3-Deoxy-D-manno-octulosonate 8-phosphate + phosphate in the cytoplasm. 3-deoxy-D-manno-octulosonic-acid 8-phosphate synthease, reversible (EC 2.5.1.55), encoded by AYS23_RS00395. MetaNetX MNXR3176.
- H2O + 3-Deoxy-D-manno-octulosonate 8-phosphate → 3-Deoxy-D-manno-2-octulosonate + phosphate in the cytoplasm. 3-deoxy-manno-octulosonate-8-phosphatase (EC 3.1.3.45), encoded by AYS23_RS00285 or WP_000593713.1. MetaNetX MNXR3175.
- CTP + 3-Deoxy-D-manno-2-octulosonate → CMP-3-deoxy-D-manno-octulosonate + Diphosphate in the cytoplasm. 3-deoxy-manno-octulosonate cytidylyltransferase (EC 2.7.7.38), encoded by AYS23_RS01575 or WP_000656960.1 or AYS23_RS00015 or AYS23_RS01485. MetaNetX MNXR69298.
- CMP-3-deoxy-D-manno-octulosonate + KDO-lipid IV(A) ⇌ CMP + H+ + KDO(2)-lipid IV(A) in the cytoplasm. 3-deoxy-D-manno-octulosonic acid transferase (EC 2.4.99.13), no gene assigned. MetaNetX MNXR3620.
- Dodecanoyl-ACP (n-C12:0ACP) + KDO(2)-lipid IV(A) → acyl carrier protein + KDO(2)-lipid IV(A) with laurate in the cytoplasm. Endotoxin Synthesis (lauroyl transferase) (EC 2.3.1.-), encoded by AYS23_RS01835. MetaNetX MNXR37169.
- KDO(2)-lipid IV(A) with laurate + Myristoyl-ACP (n-C14:0ACP) → acyl carrier protein + KDO(2)-lipid (A) in the cytoplasm. Endotoxin Synthesis (myristoyl transferase) (EC 2.3.1.-), no gene assigned. MetaNetX MNXR26675.
- ADP-L-glycero-D-manno-heptose + KDO(2)-lipid (A) → ADP + H+ + heptosyl-kdo2-lipidA in the cytoplasm. heptosyltransferase I (LPS core synthesis) (EC 2.4.1.-), encoded by AYS23_RS01830 or WP_000684639.1. MetaNetX MNXR2941.
- ADP-L-glycero-D-manno-heptose + heptosyl-kdo2-lipidA → ADP + H+ + heptosyl-heptosyl-kdo2-lipidA in the cytoplasm. heptosyltransferase II (LPS core synthesis) (EC 2.4.1.-), encoded by AYS23_RS06275 or AYS23_RS06790. MetaNetX MNXR2942.
- ATP + heptosyl-heptosyl-kdo2-lipidA → ADP + H+ + phospho-heptosyl-heptosyl-kdo2-lipidA in the cytoplasm. LPS heptose kinase I (LPS core synthesis) (EC 2.7.1.166), no gene assigned. MetaNetX MNXR69227.
- ADP-L-glycero-D-manno-heptose + phospho-heptosyl-heptosyl-kdo2-lipidA → ADP + H+ + heptosyl-phospho-heptosyl-heptosyl-kdo2-lipidA in the cytoplasm. heptosyltransferase III (LPS core synthesis) (EC 2.4.1.-), no gene assigned. MetaNetX MNXR83108.
- ATP + heptosyl-phospho-heptosyl-heptosyl-kdo2-lipidA → ADP + H+ + phospho-heptosyl-phospho-heptosyl-heptosyl-kdo2-lipidA in the cytoplasm. LPS heptose kinase II (LPS core synthesis) (EC 2.7.1.167), no gene assigned. MetaNetX MNXR69228.
- CMP-3-deoxy-D-manno-octulosonate + phospho-heptosyl-phospho-heptosyl-heptosyl-kdo2-lipidA → CMP + H+ + kdo-phospho-heptosyl-phospho-heptosyl-heptosyl-kdo2-lipidA in the cytoplasm. 3-deoxy-D-manno-octulosonic acid transferase III (LPS core biosynthesis) (EC 2.4.99.12), no gene assigned. MetaNetX MNXR69478.
- dTDP-L-rhamnose + kdo-phospho-heptosyl-phospho-heptosyl-heptosyl-kdo2-lipidA → dTDP + H+ + inner core oligosaccharide lipid A (E coli) in the cytoplasm. rhamnosyltransferase I (LPS core biosynthesis) (EC 2.4.1.-), no gene assigned. MetaNetX MNXR94267.
- inner core oligosaccharide lipid A (E coli) + UDPglucose → glucosyl-inner core oligosaccharide lipid A + H+ + UDP in the cytoplasm. glucosyltransferase I (LPS core synthesis) (EC 2.4.1.-), no gene assigned. MetaNetX MNXR94192.
- glucosyl-inner core oligosaccharide lipid A + UDPglucose → galactosyl-glucosyl-inner core oligosaccharide lipid A + H+ + UDP in the cytoplasm. galactosyltransferase I (LPS core synthesis) (EC 2.4.1.-), no gene assigned. MetaNetX MNXR69104.
- galactosyl-glucosyl-inner core oligosaccharide lipid A + UDPglucose → glucosyl-galactosyl-glucosyl-inner core oligosaccharide lipid A + H+ + UDP in the cytoplasm. glucosyltransferase II (LPS core synthesis) (EC 2.4.1.-), no gene assigned. MetaNetX MNXR69158.
- glucosyl-galactosyl-glucosyl-inner core oligosaccharide lipid A + UDPglucose → glucosyl-glucosyl-galactosyl-glucosyl-inner core oligosaccharide lipid A + H+ + UDP in the cytoplasm. glucosyltransferase III (LPS core synthesis) (EC 2.4.1.-), no gene assigned. MetaNetX MNXR69159.
- ADP-L-glycero-D-manno-heptose + glucosyl-glucosyl-galactosyl-glucosyl-inner core oligosaccharide lipid A → ADP + core oligosaccharide lipid A + H+ in the cytoplasm. heptosyltransferase IV (LPS core synthesis) (EC 2.4.1.56), no gene assigned. MetaNetX MNXR83109.
- CMP-3-deoxy-D-manno-octulosonate + 2,3,23-Tetrakis(beta-hydroxymyristoyl)-D-glucosaminyl-1,6-beta-D-glucosamine 1,4-bisphosphate → CMP + H+ + KDO-lipid IV(A) in the cytoplasm. 3-deoxy-D-manno-octulosonic acid transferase (EC 2.4.99.12), no gene assigned. MetaNetX MNXR3619.
- D-Arabinose + Pyruvate → 3-Deoxy-D-manno-2-octulosonate in the cytoplasm. 3-Deoxy-D-manno-octulosonate synthase (EC 4.1.2.23), no gene assigned. MetaNetX MNXR7083.
- Sedoheptulose 7-phosphate ⇌ D-Glycero-D-manno-heptose 7-phosphate in the cytoplasm. sedoheptulose 7-phosphate isomerase (reversible) (EC 5.3.1.-), no gene assigned. MetaNetX MNXR19002.
- ATP + D-Glycero-D-manno-heptose 7-phosphate → ADP + D-Glycero-D-manno-heptose 1,7-bisphosphate + H+ in the cytoplasm. D-glycero-D-manno-heptose 7-phosphate kinase (EC 2.7.1.167, 2.7.7.70), no gene assigned. MetaNetX MNXR58824.
- D-Glycero-D-manno-heptose 1,7-bisphosphate + H2O → D-Glycero-D-manno-heptose 1-phosphate + phosphate in the cytoplasm. D-glycero-D-manno-heptose 1,7-bisphosphate phosphatase (EC 3.1.3.82, 3.1.3.83), encoded by AYS23_RS05030. MetaNetX MNXR2786.
- ATP + D-Glycero-D-manno-heptose 1-phosphate + H+ → ADP-D-glycero-D-manno-heptose + Diphosphate in the cytoplasm. D-glycero-D-manno-hepose 1-phosphate adenyltransferase (EC 2.7.1.167, 2.7.7.70), no gene assigned. MetaNetX MNXR74523.
- ADP-D-glycero-D-manno-heptose → ADP-L-glycero-D-manno-heptose in the cytoplasm. ADP-D-glycero-D-manno-heptose epimerase (EC 5.1.3.20), encoded by AYS23_RS05025. MetaNetX MNXR74422.
- dTDP-4-dehydro-6-deoxy-L-mannose(2-) + H+ + NADPH ⇌ dTDP-L-rhamnose + NADP+ in the cytoplasm. dTDP-4-dehydrorhamnose reductase, reversible (EC 1.1.1.133), no gene assigned. MetaNetX MNXR69950.
- H2O + UDP-3-O-(3-hydroxytetradecanoyl)-N-acetylglucosamine → Acetate + UDP-3-O-(3-hydroxytetradecanoyl)-D-glucosamine in the cytoplasm. UDP-3-O-acetylglucosamine deacetylase (EC 3.5.1.108), encoded by AYS23_RS02385 or WP_000815262.1. MetaNetX MNXR56025.
- (R)-3-Hydroxytetradecanoyl-[acyl-carrier protein] + UDP-3-O-(3-hydroxytetradecanoyl)-D-glucosamine → acyl carrier protein + H+ + UDP-2,3-bis(3-hydroxytetradecanoyl)glucosamine in the cytoplasm. UDP-3-O-(3-hydroxymyristoyl)glucosamine acyltransferase (EC 2.3.1.191), encoded by AYS23_RS01385. MetaNetX MNXR38093.
- 2,3-Bis(3-hydroxytetradecanoyl)-beta-D-glucosaminyl 1-phosphate + UDP-2,3-bis(3-hydroxytetradecanoyl)glucosamine → H+ + Lipid A Disaccharide + UDP in the cytoplasm. Lipid A disaccaride synthase (EC 2.4.1.182), encoded by WP_001142278.1 or AYS23_RS05065. MetaNetX MNXR55674.
- ATP + Lipid A Disaccharide → ADP + H+ + 2,3,23-Tetrakis(beta-hydroxymyristoyl)-D-glucosaminyl-1,6-beta-D-glucosamine 1,4-bisphosphate in the cytoplasm. Tetraacyldisaccharide 4kinase (EC 2.7.1.130), encoded by WP_000833855.1 or AYS23_RS02070. MetaNetX MNXR5010.
- H2O + UDP-2,3-bis(3-hydroxytetradecanoyl)glucosamine → 2 H+ + 2,3-Bis(3-hydroxytetradecanoyl)-beta-D-glucosaminyl 1-phosphate + UMP in the cytoplasm. UDP-sugar hydrolase (EC 3.6.1.45), no gene assigned. MetaNetX MNXR5314.

Genes: AYS23_RS05025, AYS23_RS01835, AYS23_RS05030, AYS23_RS01830, WP_000684639.1, AYS23_RS06275, AYS23_RS06790, AYS23_RS01575, WP_000656960.1, AYS23_RS00015, AYS23_RS01485, AYS23_RS00285, WP_000593713.1, AYS23_RS00395, WP_001142278.1, AYS23_RS05065, WP_000833855.1, AYS23_RS02070, AYS23_RS01385, AYS23_RS02385, WP_000815262.1

Subsystem: Lipopolysaccharide biosynthesis